Path2Models BMID000000140469: Cyanoamino acid metabolism
Organism: Synechocystis sp. PCC 6803
10 reactions and 9 genes.
The model assigns no subsystems; reactions are grouped by the KEGG pathway of their KEGG reaction, so a group may be only a fragment of its pathway. Arrows are two-way because the pipeline did not curate directions.

1. 5,10-Methylenetetrahydrofolate:glycine hydroxymethyltransferase, EC 2.1.2.1
   (6R)-5,10-methylenetetrahydrofolate + H2O + glycine <=> L-serine + (6S)-5,6,7,8-tetrahydrofolate  (intracellular)
   Genes: sll1931 or sll0171 or MetaCyc_GJOT_555_MONOMER
   KEGG R00945

2. (5-Glutamyl)-peptide:amino-acid 5-glutamyltransferase, EC 2.3.2.2
   H2O + gamma-Glutamyl-beta-cyanoalanine <=> H(+) + 3-cyano-L-alaninate + L-glutamate  (intracellular)
   Genes: slr1269
   KEGG R03970

3. gamma-Glutamyl-beta-aminopropiononitrile amidohydrolase, EC 2.3.2.2
   H2O + gamma-glutamyl-beta-aminopropiononitrile <=> β-aminopropionitrile + L-glutamate  (intracellular)
   Genes: slr1269
   KEGG R03971

4. RXN-5341.c, EC 3.2.1.21
   H2O + linamarin <=> beta-D-glucose + 2-hydroxy-2-methylpropanenitrile  (intracellular)
   Genes: sll1538 or MetaCyc_GJOT_1883_MONOMER
   KEGG R10040

5. RXN-9674.c, EC 3.2.1.21
   beta-D-glucose + (2R)-2-hydroxy-2-methylbutanenitrile <=> lotaustralin + H2O  (intracellular)
   Genes: sll1538 or MetaCyc_GJOT_1883_MONOMER
   KEGG R10039

6. RXN-9588.c, EC 3.2.1.-, 3.2.1.21
   H2O + dhurrin <=> beta-D-glucose + (S)-4-hydroxymandelonitrile  (intracellular)
   Genes: sll1538
   KEGG R10035

7. amygdalin beta-glucosidase, EC 3.2.1.117, 3.2.1.21
   H2O + (R)-amygdalin <=> (R)-prunasin + D-glucopyranose  (intracellular)
   Genes: sll1538
   KEGG R02985

8. (R)-Prunasin beta-D-glucohydrolase, EC 3.2.1.118, 3.2.1.21
   H2O + (R)-prunasin <=> mandelonitrile + D-glucopyranose  (intracellular)
   Genes: sll1538
   KEGG R02558

9. L-Asparagine amidohydrolase, EC 3.5.1.1, 3.5.1.38, 3.5.5.4
   NH4(+) + L-aspartate(1-) <=> L-asparagine zwitterion + H2O  (intracellular)
   Genes: sll0422 or sll0585 or MetaCyc_GJOT_1935_MONOMER
   KEGG R00485

10. L-aspartate:ammonia ligase (AMP-forming), EC 6.3.1.1, 6.3.5.4
   H(+) + diphosphate(3-) + AMP + L-asparagine zwitterion <=> NH4(+) + ATP + L-aspartate(1-)  (intracellular)
   Genes: sll0422 or sll0585
   KEGG R00483